Tryptophan metabolism in an organism or community that the file does not name
Subsystem of S16_minglc_871_04-11-2021 (andreas-wagner-uzh/community-assembly-2022), a genome-scale metabolic model of an organism or community that the file does not name. It holds 3 reactions.
The model file names no subsystems; reactions are grouped by the subsystem or pathway that their identifiers have in BiGG, VMH, KEGG or MetaCyc, so a group may be only a fragment of its pathway.

1. L-Kynurenine hydrolase (R00987)
   H2O + L-Kynurenine -> L-Alanine + anth  (cytosol)

2. 2-Aminophenol:oxygen oxidoreductase (R00074)
   3 O2 + 4 o-Aminophenol -> 6 H2O + 2 Isophenoxazine  (cytosol)

3. 3-Hydroxy-L-kynurenine hydrolase (R02668)
   H2O + 3-Hydroxy-L-kynurenine -> L-Alanine + 3-Hydroxyanthranilate  (cytosol)